Cardiolipin Biosynthesis CL(i-12:0/13:0/a-15:0/25:0) (SMP0228092)

Organism: Homo sapiens
Category: Metabolite Pathway / Metabolic

Description:
Cardiolipin (CL) is an important component of the inner mitochondrial membrane where it constitutes about 20% of the total lipid composition. It is essential for the optimal function of numerous enzymes that are involved in mitochondrial energy metabolism (Wikipedia). Cardiolipin biosynthesis occurs mainly in the mitochondria, but there also exists an alternative synthesis route for CDP-diacylglycerol that takes place in the endoplasmic reticulum. This second route may supplement this pathway. All membrane-localized enzymes are coloured dark green in the image. First, dihydroxyacetone phosphate (or glycerone phosphate) from glycolysis is used by the cytosolic enzyme glycerol-3-phosphate dehydrogenase [NAD(+)] to synthesize sn-glycerol 3-phosphate. Second, the mitochondrial outer membrane enzyme glycerol-3-phosphate acyltransferase esterifies an acyl-group to the sn-1 position of sn-glycerol 3-phosphate to form 1-acyl-sn-glycerol 3-phosphate (lysophosphatidic acid or LPA). Third, the enzyme 1-acyl-sn-glycerol-3-phosphate acyltransferase converts LPA into phosphatidic acid (PA or 1,2-diacyl-sn-glycerol 3-phosphate) by esterifying an acyl-group to the sn-2 position of the glycerol backbone. PA is then transferred to the inner mitochondrial membrane to continue cardiolipin synthesis. Fourth, magnesium-dependent phosphatidate cytidylyltransferase catalyzes the conversion of PA into CDP-diacylglycerol. Fifth, CDP-diacylglycerol--glycerol-3-phosphate 3-phosphatidyltransferase synthesizes phosphatidylglycerophosphate (PGP). Sixth, phosphatidylglycerophosphatase and protein-tyrosine phosphatase dephosphorylates PGP to form phosphatidylglycerol (PG). Last, cardiolipin synthase catalyzes the synthesis of cardiolipin by transferring a phosphatidyl group from a second CDP-diacylglycerol to PG. It requires a divalent metal cation cofactor.

References:
PMID 16678169, PMID 21173190, PMID 22409430, PMID 16460752, PMID 24549054, PMID 7772607, PMID 14702039, PMID 17974005